Base excision repair - Aggregatibacter actinomycetemcomitans NUM4039
KEGG pathway aacn03410
Organism: Aggregatibacter actinomycetemcomitans NUM4039 (Prokaryotes > Bacteria > other Gammaproteobacteria > Aggregatibacter)
Genes are placed on KEGG's reference pathway by orthology. The organism may not use every step.
Class: Genetic Information Processing > Replication and repair

Base excision repair (BER) is the predominant DNA damage repair pathway for the processing of small base lesions, derived from oxidation and alkylation damages. BER is normally defined as DNA repair initiated by lesion-specific DNA glycosylases and completed by either of the two sub-pathways: short-patch BER where only one nucleotide is replaced and long-patch BER where 2-13 nucleotides are replaced. Each sub-pathway of BER relies on the formation of protein complexes that assemble at the site of the DNA lesion and facilitate repair in a coordinated fashion. This process of complex formation appears to provide an increase in specificity and efficiency to the BER pathway, thereby facilitating the maintenance of genome integrity by preventing the accumulation of highly toxic repair intermediates.

## Genes
AANUM_1950: endonuclease III [K10773; EC 3.2.2.-, 4.2.99.18]
ung (AANUM_2356): uracil-DNA glycosylase [K03648; EC 3.2.2.27]
AANUM_0769: A/G-specific adenine glycosyllase [K03575; EC 3.2.2.31]
AANUM_0804: heptosyltransferase family [K10563; EC 3.2.2.23, 4.2.99.18]
AANUM_0679: dna-3-methyladenine glycosyllase 1 [K01246; EC 3.2.2.20]
AANUM_2115: exonuclease III [K01142; EC 3.1.11.2]
AANUM_1992: single-stranded-DNA-specific exonuclease RecJ [K07462; EC 3.1.-.-]
AANUM_0116: NAD-dependent DNA ligase [K01972; EC 6.5.1.2]
